One subsystem of KBase model GCF_000341385.1, a genome-scale metabolic model of Bartonella vinsonii subsp. berkhoffii str. Winnie: 9 reactions and 5 genes.
The model file names no subsystems; reactions are grouped by the subsystem or pathway that their identifiers have in BiGG, VMH, KEGG or MetaCyc, so a group may be only a fragment of its pathway.

1. Nicotinamide amidohydrolase, EC 3.5.1.19, 3.5.1.4
   H2O + Nicotinamide => NH3 + Niacin  (cytosol)
   Genes: BVWIN_RS05160

2. Nicotinate D-ribonucleotide:diphosphate phosphoribosyltransferase, EC 2.4.2.11
   PPi + Nicotinate ribonucleotide <=> PRPP + Niacin  (cytosol)
   Genes: BVWIN_RS00425

3. Nicotinate-nucleotide:pyrophosphate phosphoribosyltransferase (carboxylating), EC 2.4.2.19
   H+ + PRPP + Quinolinate => CO2 + PPi + Nicotinate ribonucleotide  (cytosol)

4. ATP:nicotinamide-nucleotide adenylyltransferase, EC 2.7.7.1, 2.7.7.18
   ATP + Nicotinate ribonucleotide <=> PPi + Deamido-NAD  (cytosol)
   Genes: BVWIN_RS00735

5. Deamido-NAD+:L-glutamine amido-ligase (AMP-forming), EC 6.3.5.1
   H2O + ATP + L-Glutamine + Deamido-NAD => NAD + PPi + AMP + L-Glutamate + 2 H+  (cytosol)
   Genes: BVWIN_RS02055

6. deamido-NAD+:ammonia ligase (AMP-forming), EC 6.3.1.5, 6.3.5.1
   ATP + NH3 + Deamido-NAD => NAD + PPi + AMP + 2 H+  (cytosol)
   Genes: BVWIN_RS02055

7. ATP:NAD+ 2'-phosphotransferase, EC 2.7.1.23
   ATP + NAD <=> NADP + ADP + H+  (cytosol)
   Genes: BVWIN_RS02070

8. L-aspartate:NAD+ oxidoreductase (deaminating), EC 1.4.1.21
   NAD + L-Aspartate => NADH + 2 H+ + Iminoaspartate  (cytosol)

9. glycerone phosphate:iminosuccinate alkyltransferase (cyclizing), EC 2.5.1.72
   Glycerone-phosphate + Iminoaspartate => 2 H2O + Phosphate + Quinolinate  (cytosol)

Genes: BVWIN_RS02055, BVWIN_RS05160, BVWIN_RS00735, BVWIN_RS00425, BVWIN_RS02070

Subsystem: Nicotinate and nicotinamide metabolism